Glycolysis / Gluconeogenesis in an organism or community that the file does not name
Subsystem of 2014_06_18_model (marichards/methanococcus), a genome-scale metabolic model of an organism or community that the file does not name. It holds 14 reactions and 16 genes.
The model file names no subsystems; reactions are grouped by the subsystem or pathway that their identifiers have in BiGG, VMH, KEGG or MetaCyc, so a group may be only a fragment of its pathway.

1. 2-Phospho-D-glycerate hydro-lyase, EC 4.2.1.11
   2-Phospho-D-glycerate ⇌ H2O + Phosphoenolpyruvate  (cytosol)
   Genes: mmp0396

2. ATP:pyruvate O2-phosphotransferase, EC 2.7.1.40
   ATP + Pyruvate ⇌ ADP + Phosphoenolpyruvate  (cytosol)
   Genes: mmp1605

3. pyruvate:thiamin diphosphate acetaldehydetransferase, EC 1.2.4.1, 2.2.1.6, 4.1.1.1
   H + Pyruvate + TPP → CO2 + 2-Hydroxyethyl-ThPP  (cytosol)
   Genes: mmp0651 and mmp0650

4. Acetate:CoA ligase (AMP-forming), EC 6.2.1.1
   H + CoA + Acetate + ATP → Acetyl-CoA + PPi + AMP  (cytosol)
   Genes: mmp0148 or mmp1274

5. Ethanol:NAD+ oxidoreductase, EC 1.1.1.1, 1.1.1.71
   NAD + Ethanol ⇌ H + NADH + Acetaldehyde  (cytosol)
   Genes: mmp0802

6. 2-Phospho-D-glycerate 2,3-phosphomutase, EC 5.4.2.1, 5.4.2.11, 5.4.2.12
   2-Phospho-D-glycerate ⇌ 3-Phosphoglycerate  (cytosol)
   Genes: mmp0598 or mmp01439 or mmp0112

7. D-glyceraldehyde-3-phosphate:ferredoxin oxidoreductase, EC 1.2.7.5, 1.2.7.6
   H2O + Glyceraldehyde3-phosphate + Oxidizedferredoxin ⇌ 3 H + 3-Phosphoglycerate + Reducedferredoxin  (cytosol)
   Genes: mmp0945

8. ATP:3-phospho-D-glycerate 1-phosphotransferase, EC 2.7.2.3
   H + ATP + 3-Phosphoglycerate ⇌ ADP + 1_3-Bisphospho-D-glycerate  (cytosol)
   Genes: mmp1532

9. D-Glyceraldehyde-3-phosphate:NADP+ oxidoreductase(phosphorylating), EC 1.2.1.13, 1.2.1.59
   NADPH + 1_3-Bisphospho-D-glycerate → NADP + Phosphate + Glyceraldehyde3-phosphate  (cytosol)
   Genes: mmp0325

10. D-Glyceraldehyde-3-phosphate:NAD+ oxidoreductase(phosphorylating), EC 1.2.1.12, 1.2.1.59
   NADP + Phosphate + Glyceraldehyde3-phosphate ⇌ NADPH + 1_3-Bisphospho-D-glycerate  (cytosol)
   Genes: mmp0325

11. D-Glyceraldehyde-3-phosphate ketol-isomerase, EC 5.3.1.1
   Glyceraldehyde3-phosphate ⇌ Glycerone-phosphate  (cytosol)
   Genes: mmp0687

12. alpha-D-Glucose 6-phosphate ketol-isomerase, EC 5.1.3.15, 5.3.1.9
   D-glucose-6-phosphate ⇌ beta-D-Glucose_6-phosphate  (cytosol)
   Genes: mmp1295

13. beta-D-Glucose 6-phosphate ketol-isomerase, EC 5.3.1.9
   beta-D-Glucose_6-phosphate ⇌ D-fructose-6-phosphate  (cytosol)
   Genes: mmp1295

14. Acetate:CoA ligase (ADP-forming), EC 6.2.1.13
   CoA + Acetate + ATP → Acetyl-CoA + Phosphate + ADP  (cytosol)
   Genes: mmp0253